Gut microbiome atlas model msp_1979: Glycine, serine and threonine metabolism
Organism: Lachnospiraceae bacterium UBA3273 (metagenomic species pangenome msp_1979)
12 reactions.
The model file names no subsystems; reactions are grouped by the subsystem or pathway that their identifiers have in BiGG, VMH, KEGG or MetaCyc, so a group may be only a fragment of its pathway.

- ATP + L-Aspartate + H+ ⇌ ADP + 4-Phospho-L-aspartate in the cytosol. ATP:L-aspartate 4-phosphotransferase (EC 2.7.2.4), no gene assigned.
- NADP + Phosphate + L-Aspartate4-semialdehyde ⇌ NADPH + 4-Phospho-L-aspartate in the cytosol. L-Aspartate-4-semialdehyde:NADP+ oxidoreductase (phosphorylating) (EC 1.2.1.11), no gene assigned.
- H2O + Glycine + 5-10-Methylenetetrahydrofolate ⇌ L-Serine + Tetrahydrofolate in the cytosol. 5,10-Methylenetetrahydrofolate:glycine hydroxymethyltransferase (EC 2.1.2.1), no gene assigned.
- L-Serine → NH3 + Pyruvate in the cytosol. L-serine ammonia-lyase (EC 4.2.1.13, 4.3.1.15, 4.3.1.17, 4.3.1.19), no gene assigned.
- L-Serine + Indoleglycerol phosphate → H2O + L-Tryptophan + Glyceraldehyde3-phosphate in the cytosol. L-Serine hydro-lyase (adding indoleglycerol-phosphate) (EC 4.2.1.20), no gene assigned.
- L-Serine + CDP-diacylglycerol → CMP + H+ + ps_BS in the cytosol. CDPdiacylglycerol:L-serine 3-O-phosphatidyltransferase (EC 2.7.8.8), no gene assigned.
- H2O + O-Phospho-L-homoserine → Phosphate + H+ + L-Threonine in the cytosol. O-Phospho-L-homoserine phospho-lyase (adding water) (EC 4.2.3.1, 4.2.99.2), no gene assigned.
- L-Threonine → NH3 + 2-Oxobutyrate in the cytosol. L-threonine ammonia-lyase (EC 4.3.1.19), no gene assigned.
- 2-Oxoglutarate + Glycine ⇌ L-Glutamate + Glyoxalate in the cytosol. Glycine:2-oxoglutarate aminotransferase (EC 2.6.1.4), no gene assigned.
- 2-Oxoglutarate + phosphoserine ⇌ L-Glutamate + 3-Phosphonooxypyruvate in the cytosol. 3-Phosphoserine:2-oxoglutarate aminotransferase (EC 2.6.1.52), no gene assigned.
- L-Glutamate + L-Aspartate4-semialdehyde ⇌ 2-Oxoglutarate + L-2,4-Diaminobutyrate in the cytosol. L-2,4-diaminobutyrate:2-oxoglutarate 4-aminotransferase (EC 2.6.1.76), no gene assigned.
- NADH + H+ + 3-Phosphonooxypyruvate → NAD + 3-Phosphoglycerate in the cytosol. 3-Phospho-D-glycerate:NAD+ 2-oxidoreductase (EC 1.1.1.95), no gene assigned.